Sulfur metabolism in Rhizobium etli CFN 42
Subsystem of KBase model GCF_000092045.1, a genome-scale metabolic model of Rhizobium etli CFN 42. It holds 4 reactions and 4 genes.
The model file names no subsystems; reactions are grouped by the subsystem or pathway that their identifiers have in BiGG, VMH, KEGG or MetaCyc, so a group may be only a fragment of its pathway.

reaction | equation | compartment | EC | gene rule | PMID
AMP,sulfite:thioredoxin-disulfide oxidoreductase(adenosine-5'-phosphosulfate-forming) | APS + trdrd => AMP + H+ + Sulfite + trdox | cytosol | 1.8.4.10 | RHE_RS05785 | -
hydrogen-sulfide:NADP+ oxidoreductase | 3 H2O + 3 NADP + H2S <=> 3 NADPH + 3 H+ + Sulfite | cytosol | 1.8.1.2, 1.8.2.2 | RHE_RS10005 | -
adenosine 3',5'-bisphosphate,sulfite:oxidized-thioredoxin oxidoreductase (3'-phosphoadenosine-5'-phosphosulfate -forming) | 3-phosphoadenylylsulfate + trdrd => Adenosine 3-5-bisphosphate + H+ + Sulfite + trdox | cytosol | 1.8.4.8 | RHE_RS05785 | -
FMNH2-dependent monooxygenase (methanesulfonate) | O2 + FMNH2 + methanesulfonate => H2O + FMN + Formaldehyde + H+ + Sulfite | cytosol | 1.14.14.34 | RHE_RS23605 and RHE_RS12420 | -

Genes: RHE_RS05785, RHE_RS23605, RHE_RS12420, RHE_RS10005